Pathway: Pyruvate metabolism - Sphingobacterium sp. ML3W
KEGG pathway sht00620
Organism: Sphingobacterium sp. ML3W (Prokaryotes > Bacteria > Bacteroidota > Sphingobacterium)
Projected from a reference pathway through KEGG orthologs, so not all of it need apply to this organism.
Class: Metabolism > Carbohydrate metabolism

## Pyruvate oxidation, pyruvate => acetyl-CoA (module M00307, complete in this genome)
1) Pyruvate + Thiamin diphosphate => 2-(alpha-Hydroxyethyl)thiamine diphosphate. Pyruvate + Thiamin diphosphate <=> 2-(alpha-Hydroxyethyl)thiamine diphosphate + CO2 (R00014, EC 1.2.4.1). Catalysed by pyruvate dehydrogenase E1 component subunit alpha: KO02_02290; pyruvate dehydrogenase E1 component subunit beta: KO02_00765.
2) 2-(alpha-Hydroxyethyl)thiamine diphosphate + Enzyme N6-(lipoyl)lysine <=> [Dihydrolipoyllysine-residue acetyltransferase] S-acetyldihydrolipoyllysine + Thiamin diphosphate (R03270, EC 1.2.4.1). Catalysed by pyruvate dehydrogenase E1 component subunit alpha: KO02_02290; pyruvate dehydrogenase E1 component subunit beta: KO02_00765.
3) [Dihydrolipoyllysine-residue acetyltransferase] S-acetyldihydrolipoyllysine <=> Acetyl-CoA + Enzyme N6-(dihydrolipoyl)lysine. Acetyl-CoA + Enzyme N6-(dihydrolipoyl)lysine <=> CoA + [Dihydrolipoyllysine-residue acetyltransferase] S-acetyldihydrolipoyllysine (R02569, EC 2.3.1.12). Catalysed by pyruvate dehydrogenase E2 component (dihydrolipoyllysine-residue acetyltransferase): KO02_02295.
* Alternative to steps 1-3: Pyruvate => Acetyl-CoA. Pyruvate + CoA + NAD+ <=> Acetyl-CoA + CO2 + NADH + H+ (R00209, EC 1.2.1.104). Catalysed by pyruvate dehydrogenase E1 component subunit alpha: KO02_02290; pyruvate dehydrogenase E1 component subunit beta: KO02_00765; dihydrolipoyl dehydrogenase: KO02_03670, KO02_03685; pyruvate dehydrogenase E2 component (dihydrolipoyllysine-residue acetyltransferase): KO02_02295.
4) Enzyme N6-(dihydrolipoyl)lysine <=> Enzyme N6-(lipoyl)lysine. Enzyme N6-(dihydrolipoyl)lysine + NAD+ <=> Enzyme N6-(lipoyl)lysine + NADH + H+ (R07618, EC 1.8.1.4). Catalysed by dihydrolipoyl dehydrogenase: KO02_03670, KO02_03685.

## CAM (Crassulacean acid metabolism), dark (module M00168, complete in this genome)
1) Phosphoenolpyruvate + CO2 => Oxaloacetate. Orthophosphate + Oxaloacetate <=> H2O + Phosphoenolpyruvate + CO2 (R00345, EC 4.1.1.31). Catalysed by phosphoenolpyruvate carboxylase: KO02_05655.
2) Oxaloacetate <=> (S)-Malate. (S)-Malate + NAD+ <=> Oxaloacetate + NADH + H+ (R00342, EC 1.1.1.37). Catalysed by malate dehydrogenase: KO02_17125.

## Further reactions
* (S)-Malate <=> Pyruvate + CO2. (S)-Malate + NADP+ <=> Pyruvate + CO2 + NADPH + H+ (R00216, EC 1.1.1.40). Catalysed by malate dehydrogenase (oxaloacetate-decarboxylating)(NADP+): KO02_03240.
* Phosphoenolpyruvate => Pyruvate. ATP + Pyruvate <=> ADP + Phosphoenolpyruvate (R00200, EC 2.7.1.40). Catalysed by pyruvate kinase: KO02_02260.
* Acetyl phosphate => Acetate. Acetyl phosphate + H2O <=> Acetate + Orthophosphate (R00317, EC 3.6.1.7). Catalysed by acylphosphatase: KO02_02135.
* Acetate <=> Acetyl adenylate. ATP + Acetate <=> Diphosphate + Acetyl adenylate (R00316, EC 6.2.1.1). Catalysed by acetyl-CoA synthetase: KO02_19945.
* Acetyl adenylate <=> Acetyl-CoA. Acetyl adenylate + CoA <=> AMP + Acetyl-CoA (R00236, EC 6.2.1.1). Catalysed by acetyl-CoA synthetase: KO02_19945.
* Acetyl-CoA => Acetoacetyl-CoA. 2 Acetyl-CoA <=> CoA + Acetoacetyl-CoA (R00238, EC 2.3.1.9). Catalysed by acetyl-CoA C-acetyltransferase: KO02_06545.
* Pyruvate => Acetate. Pyruvate + Ubiquinone + H2O <=> Acetate + Ubiquinol + CO2 (R03145, EC 1.2.5.1). Catalysed by pyruvate dehydrogenase (quinone): KO02_07775.
* Acetate <=> Acetyl-CoA. Succinyl-CoA + Acetate <=> Acetyl-CoA + Succinate (R10343, EC 2.8.3.18). Catalysed by succinyl-CoA:acetate CoA-transferase: KO02_04335.
* Acetyl-CoA => Malonyl-CoA. ATP + Acetyl-CoA + HCO3- <=> ADP + Orthophosphate + Malonyl-CoA (R00742, EC 6.4.1.2). Catalysed by acetyl-CoA carboxylase, biotin carboxylase subunit: KO02_03970; acetyl-CoA carboxylase carboxyl transferase subunit alpha: KO02_12955; acetyl-CoA carboxylase carboxyl transferase subunit beta: KO02_03495; acetyl-CoA carboxylase biotin carboxyl carrier protein: KO02_03975.
* (R)-Lactate <=> Pyruvate. (R)-Lactate + NAD+ <=> Pyruvate + NADH + H+ (R00704, EC 1.1.1.28). Catalysed by D-lactate dehydrogenase: KO02_10560.
* Oxaloacetate <=> Phosphoenolpyruvate. ATP + Oxaloacetate <=> ADP + Phosphoenolpyruvate + CO2 (R00341, EC 4.1.1.49). Catalysed by phosphoenolpyruvate carboxykinase (ATP): KO02_06040.
* Phosphoenolpyruvate => Pyruvate. Nucleoside triphosphate + Pyruvate <=> NDP + Phosphoenolpyruvate (R02320, EC 2.7.1.40). Catalysed by pyruvate kinase: KO02_02260.
* (S)-Malate <=> Fumarate. (S)-Malate <=> Fumarate + H2O (R01082, EC 4.2.1.2). Catalysed by fumarate hydratase, class II: fumC (KO02_20570).
* (S)-Malate <=> Oxaloacetate. (S)-Malate + FAD <=> Oxaloacetate + FADH2 (R01257, EC 1.1.5.4). Catalysed by malate dehydrogenase (quinone): KO02_07995.
* Ethanol <=> Acetaldehyde. Ethanol + NADP+ <=> Acetaldehyde + NADPH + H+ (R00746, EC 1.1.1.2). Catalysed by alcohol dehydrogenase (NADP+): KO02_03080, KO02_10450.
* Acetaldehyde <=> Acetate. Acetaldehyde + NAD+ + H2O <=> Acetate + NADH + H+ (R00710, EC 1.2.1.3). Catalysed by aldehyde dehydrogenase (NAD+): KO02_13955.
* Acetaldehyde <=> Acetate. Acetaldehyde + NADP+ + H2O <=> Acetate + NADPH + H+ (R00711, EC 1.2.1.-). Catalysed by aldehyde dehydrogenase: KO02_19370.
* (R)-S-Lactoylglutathione => (R)-Lactate. (R)-S-Lactoylglutathione + H2O <=> Glutathione + (R)-Lactate (R01736, EC 3.1.2.6). Catalysed by hydroxyacylglutathione hydrolase: KO02_23405.
* (R)-S-Lactoylglutathione <=> Methylglyoxal. (R)-S-Lactoylglutathione <=> Glutathione + Methylglyoxal (R02530, EC 4.4.1.5). Catalysed by lactoylglutathione lyase: KO02_08415, KO02_11430.

## Modules complete in this genome
* CAM (Crassulacean acid metabolism), dark (M00168)
* Pyruvate oxidation, pyruvate => acetyl-CoA (M00307)
